AGORA2 Streptococcus agalactiae GB00909: genome-scale metabolic model of Streptococcus agalactiae GB00909 (version 2.01)
AGORA2 reconstructs the metabolism of human-associated microbes: drafts from KBase/ModelSEED refined with the DEMETER pipeline (Heinken et al. 2023, PMID 36658342).

The model has 2174 reactions, 1957 metabolites and 890 genes. Metabolites by compartment: cytosol 1500, extracellular space 457.

Subsystems (reactions, genes):
- Exchange/demand reaction: 471, 123
- Transport, extracellular: 461, 131
- Drug metabolism: 171, 2
- Glycerophospholipid metabolism: 130, 38
- Fatty acid synthesis: 120, 9
- Nucleotide interconversion: 70, 50
- Cell wall biosynthesis: 61, 35
- Glycolysis/gluconeogenesis: 34, 47
- Folate metabolism: 28, 27
- Xenobiotics metabolism: 26, 21
- Methionine and cysteine metabolism: 23, 28
- Pyruvate metabolism: 23, 38
- Pyrimidine synthesis: 22, 20
- Ubiquinone and other terpenoid-quinone biosynthesis: 20, 4
- Arginine and proline metabolism: 19, 28
- Starch and sucrose metabolism: 19, 12
- Aminosugar metabolism: 18, 27
- Peptide metabolism: 18, 2
- Glycine, serine, alanine, and threonine metabolism: 17, 18
- Pentose phosphate pathway: 17, 30
- Fructose and mannose metabolism: 16, 26
- Flavonoid, isoflavonoid, and polyphenol metabolism: 16, 12
- Pentose and glucuronate interconversions: 15, 20
- Purine catabolism: 14, 16
- NAD metabolism: 14, 16
- Vitamin B2 metabolism: 13, 15
- Histidine metabolism: 13, 5
- Reactions with no subsystem: 13, 18
- Pyrimidine catabolism: 12, 13
- Valine, leucine, and isoleucine metabolism: 12, 6
- Fatty acid oxidation: 11, 11
- Purine synthesis: 11, 11
- Phenylalanine metabolism: 11, 15
- CoA synthesis: 10, 11
- Propanoate metabolism: 10, 18
- Vitamin B12 metabolism: 10, 0
- Thiamine metabolism: 10, 18
- Alanine and aspartate metabolism: 8, 8
- Terpenoid backbone biosynthesis: 8, 6
- Galactose metabolism: 8, 12
- Miscellaneous: 8, 11
- Vitamin B6 metabolism: 7, 6
- Beta-alanine metabolism: 7, 11
- Heme synthesis: 7, 1
- Squalene and cholesterol synthesis: 7, 14
- Tryptophan metabolism: 6, 6
- Glyoxylate and dicarboxylate metabolism: 6, 7
- Inositol phosphate metabolism: 6, 5
- Plant polysaccharide degradation: 5, 4
- Lysine metabolism: 5, 4
- Butanoate metabolism: 5, 10
- Sulfur metabolism: 5, 11
- Glutamate metabolism: 5, 5
- Glutathione metabolism: 5, 6
- Urea cycle: 5, 6
- Nucleotide salvage pathway: 4, 8
- Nucleotide sugar metabolism: 4, 9
- Tetrahydrobiopterin metabolism: 4, 4
- Cholesterol metabolism: 4, 3
- O-glycan degradation: 4, 1
- Vitamin A metabolism: 4, 6
- Tyrosine metabolism: 3, 9
- Bile acid metabolism: 3, 5
- Geraniol degradation: 3, 5
- Fatty acid biosynthesis: 3, 1
- Benzoate degradation: 2, 3
- Zeatin biosynthesis: 2, 2
- Toluene degradation: 2, 2
- N-glycan degradation: 2, 1
- Ascorbate and aldarate metabolism: 2, 4
- Biotin metabolism: 2, 5
- Atrazine degradation: 2, 4
- C5-branched dibasic acid metabolism: 2, 4
- tRNA Charging: 2, 1
- Bile acid synthesis: 2, 4
- Lipopolysaccharide biosynthesis: 2, 3
- Histone phosphorylation: 2, 4
- Limonene and pinene degradation: 2, 2
- Unassigned: 2, 6
- Selenoamino acid metabolism: 2, 4
- ROS detoxification: 2, 2
- Taurine and hypotaurine metabolism: 2, 5
- Others: 2, 5
- Carbon fixation pathways in prokaryotes: 1, 1
- Steroid metabolism: 1, 1
- Sphingolipid metabolism: 1, 2
- Biosynthesis of siderophore group nonribosomal peptides: 1, 3
- Primary amine metabolism: 1, 3
- Citric acid cycle: 1, 2
- Cyanoamino acid metabolism: 1, 3
- Oxidative phosphorylation: 1, 2
- Lipoate metabolism: 1, 2
- CoA catabolism: 1, 1